One subsystem of model_with_databases_subs (diCenzo-Lab/011_2023_Soybean_FBA), a genome-scale metabolic model of an organism or community that the file does not name: 6 reactions and 14 genes.

- Leave_GTP + Leave_IMP + Leave_L-ASPARTATE + Leave_PROTON -> Leave_ADENYLOSUCC + Leave_GDP + Leave_Pi in the compartment p. Leave R ADENYLOSUCCINATE-SYNTHASE-RXN p, encoded by Leave_GN7V-53115 or Leave_GN7V-56821 or Leave_GN7V-63355.
- Leave_ADENYLOSUCC -> Leave_AMP + Leave_FUM + 2 Leave_PROTON in the compartment p. Leave R AMPSYN-RXN p, encoded by Leave_GN7V-46458 or Leave_GN7V-54955 or Leave_GN7V-64295.
- Root_GTP + Root_IMP + Root_L-ASPARTATE + Root_PROTON -> Root_ADENYLOSUCC + Root_GDP + Root_Pi in the compartment p. Root R ADENYLOSUCCINATE-SYNTHASE-RXN p, encoded by Root_GN7V-53115 or Root_GN7V-56821 or Root_GN7V-63355.
- Root_ADENYLOSUCC -> Root_AMP + Root_FUM + 2 Root_PROTON in the compartment p. Root R AMPSYN-RXN p, encoded by Root_GN7V-46458 or Root_GN7V-54955 or Root_GN7V-64295.
- Nodule_GTP + Nodule_IMP + Nodule_MNXM1 + Nodule_MNXM42 -> Nodule_ADENYLOSUCC + Nodule_GDP + Nodule_MNXM9 in the compartment p. Nodule R ADENYLOSUCCINATE-SYNTHASE-RXN p, encoded by Nodule_GN7V-53115.
- Nodule_ADENYLOSUCC -> Nodule_AMP + 2 Nodule_MNXM1 + Nodule_MNXM93 in the compartment p. Nodule R AMPSYN-RXN p, encoded by Nodule_GN7V-54955.

Subsystem: Purine metabolism rn00250 Alanine, aspartate and glutamate metabolism rn01100 Metabolic pathways rn01232 Nucleotide metabolism rn01240 Biosynthesis of cofactors MODULE M00049 Adenine ribonucleotide biosynthesis, IMP => ADP,ATP